One subsystem of bin1 (pavan-kumar-s/community_modelling), a genome-scale metabolic model of an organism or community that the file does not name: 14 reactions and 6 genes.

1. UDPglucose 4-epimerase, EC 5.1.3.2
   UDP-glucose <-> UDP-galactose  (cytosol)
   Genes: NODE_12_10293_9280

2. UDPglucose:alpha-D-galactose-1-phosphate uridylyltransferase, EC 2.7.7.12
   UDP-glucose + D-Galactose 1-phosphate <-> Glucose-1-phosphate + UDP-galactose  (cytosol)
   Genes: NODE_12_9245_8202

3. alpha-D-Glucose 1-phosphate 1,6-phosphomutase, EC 5.4.2.2, 2.7.5.1
   Glucose-1-phosphate <-> D-glucose-6-phosphate  (cytosol)
   Genes: NODE_1_293277_294629

4. alpha-D-glucose 1,6-phosphomutase, EC 5.4.2.2, 2.7.5.1
   Glucose-1-phosphate <-> beta-D-Glucose 6-phosphate  (cytosol)
   Genes: NODE_1_293277_294629

5. UDP-N-acetyl-D-glucosamine 4-epimerase, EC 5.1.3.2
   UDP-N-acetylglucosamine <-> UDP-N-acetyl-D-galactosamine  (cytosol)
   Genes: NODE_12_10293_9280

6. D-Ribose 1,5-phosphomutase, EC 5.4.2.7, 2.7.5.6
   Ribose 1-phosphate <-> ribose-5-phosphate  (cytosol)
   Genes: NODE_1_293277_294629 or NODE_5_105363_106583

7. D-glucose 1-epimerase, EC 5.1.3.3
   D-Glucose <-> beta-D-Glucose  (cytosol)
   Genes: NODE_12_7024_6023

8. dTDPglucose 4-epimerase, EC 5.1.3.2
   dTDPglucose <-> dTDP-galactose  (cytosol)
   Genes: NODE_12_10293_9280

9. alpha-D-Hexose 1-phosphate 1,6-phosphomutase, EC 5.4.2.2, 2.7.5.1
   alpha-D-Hexose 1-phosphate <-> alpha-D-Hexose 6-phosphate  (cytosol)
   Genes: NODE_1_293277_294629

10. aldose-1-epimerase, EC 5.1.3.3
   beta D-Galactose <-> Galactose  (cytosol)
   Genes: NODE_12_7024_6023

11. ATP:D-galactose 1-phosphotransferase, EC 2.7.1.6
   ATP + Galactose -> H+ + ADP + D-Galactose 1-phosphate  (cytosol)
   Genes: NODE_12_8196_7051

12. D-Ribose 1,5-phosphomutase, EC 5.4.2.7, 2.7.5.6
   Ribose 1-phosphate <-> alpha-D-Ribose 5-phosphate  (cytosol)
   Genes: NODE_1_293277_294629 or NODE_5_105363_106583

13. ATP:D-galactose 1-phosphotransferase, EC 2.7.1.6
   ATP + beta D-Galactose -> H+ + ADP + D-Galactose 1-phosphate  (cytosol)
   Genes: NODE_12_8196_7051

14. ATP:D-galactose 1-phosphotransferase, EC 2.7.1.6
   ATP + alpha-D-Galactose -> H+ + ADP + D-Galactose 1-phosphate  (cytosol)
   Genes: NODE_12_8196_7051

Subsystem: D-galactose degradation I (Leloir pathway)